One subsystem of Gut microbiome atlas model msp_0898, a genome-scale metabolic model of butyrate-producing bacterium SS3/4 - [Clostridium] sp. CAG:81 (metagenomic species pangenome msp_0898): 5 reactions.
The model file names no subsystems; reactions are grouped by the subsystem or pathway that their identifiers have in BiGG, VMH, KEGG or MetaCyc, so a group may be only a fragment of its pathway.

1. 4-Hydroxy-4-carboxymethyl-2-oxoglutarate pyruvate-lyase, EC 4.1.3.17
   4-Carboxy-4-hydroxy-2-oxoadipate → Pyruvate + Oxaloacetate  (cytosol)

2. 4-Hydroxy-4-methyl-2-oxoglutarate pyruvate-lyase, EC 4.1.3.17
   2 Pyruvate → Parapyruvate  (cytosol)

3. (S)-3-Hydroxybutanoyl-CoA:NADP+ oxidoreductase, EC 1.1.1.157
   NADPH + H+ + Acetoacetyl-CoA → NADP + (S)-3-Hydroxybutyryl-CoA  (cytosol)

4. 2-hydroxymuconic semi-aldehyde, EC 3.7.1.9
   H2O + 2-Hydroxymuconic semialdehyde → Formate + H+ + Oxopent-4-enoate  (cytosol)

5. Glutaconyl-1-CoA carboxy-lyase, EC 4.1.1.70
   H+ + Glutaconyl-1-CoA → CO2 + Crotonyl-CoA  (cytosol)

Subsystem: Benzoate degradation